One subsystem of AGORA2 Streptococcus agalactiae FSL S3 105, a genome-scale metabolic model of Streptococcus agalactiae FSL S3 105, version 2.01: 24 reactions and 31 genes.

1. homoserine O-trans-acetylase, EC 2.3.1.31
   Acetyl-CoA + L-homoserine <-> O-Acetyl-L-homoserine + CoA  (cytosol)

2. O-Acetyl-L-homoserine acetate-lyase, EC 2.5.1.49
   O-Acetyl-L-homoserine + Reduced thioredoxin + thiosulfate(2-) <-> Acetate + H+ + L-homocysteine + Sulfite + Oxidized thioredoxin  (cytosol)

3. cysteine synthase (Thiosulfate), EC 2.5.1.47
   O-Acetyl-L-serine + Reduced thioredoxin + thiosulfate(2-) <-> Acetate + L-cysteine + H+ + Sulfite + Oxidized thioredoxin  (cytosol)
   Genes: SAG0023_RS19075

4. Cysteine Desulfhydrase, EC 4.4.1.1
   L-cysteine + H2O -> Hydrogen sulfide + Ammonium + Pyruvate  (cytosol)
   Genes: SAG0023_RS19485 or WP_000568321.1

5. cysteine synthase, EC 2.5.1.47
   O-Acetyl-L-serine + Hydrogen sulfide -> Acetate + L-cysteine + H+  (cytosol)
   Genes: 1154782.3.1333_5.peg

6. 3-sulfolactate bisulfite-lyase
   3-Sulfolactate <-> H+ + Pyruvate + Sulfite  (cytosol)
   Genes: SAG0023_RS15215 or WP_001116200.1

7. 3-Mercaptopyruvate:Cyanide Sulfurtransferase, EC 2.8.1.2
   3-mercaptopyruvate + Sulfite -> Pyruvate + thiosulfate(2-)  (cytosol)
   Genes: WP_000009965.1 or SAG0023_RS12795

8. L-methionine-S-oxide reductase, reversible, EC 1.8.4.13, 1.8.4.14
   L-Methionine Sulfoxide + Reduced thioredoxin <-> H2O + L-methionine + Oxidized thioredoxin  (cytosol)
   Genes: SAG0023_RS15090

9. Methionine Adenosyltransferase, EC 2.5.1.6
   ATP + H2O + L-methionine -> S-Adenosyl-L-methionine + phosphate + Diphosphate  (cytosol)
   Genes: SAG0023_RS23020 or SAG0023_RS14350 or SAG0023_RS21085

10. Methyltransferase, EC 2.1.1.-
   5 Methyltetrahydropteroyltri L glutamate + S-Adenosyl-L-homocysteine + H+ <-> S-Adenosyl-L-methionine + Tetrahydropteroyltri L glutamate  (cytosol)
   Genes: SAG0023_RS15710 or WP_000241574.1

11. S-adenosyl-L-methionine:S-adenosyl-L-methionine 3-amino-3-carboxypropyltransferase
   3 S-Adenosyl-L-methionine <-> 3 5-Methylthioadenosine + 4 H+ + Nicotianamine  (cytosol)
   Genes: SAG0023_RS19075

12. homocysteine S-methyltransferase, EC 2.1.1.10
   S-Adenosyl-L-methionine + L-homocysteine -> S-Adenosyl-L-homocysteine + H+ + L-methionine  (cytosol)
   Genes: 1154782.3.294.peg

13. Adenosylhomocysteinase, EC 3.3.1.1
   S-Adenosyl-L-homocysteine + H2O <-> Adenosine + L-homocysteine  (cytosol)
   Genes: WP_000158738.1 or SAG0023_RS19810 or WP_000128169.1

14. Cystathionine Beta-Synthase, EC 4.2.1.22
   L-homocysteine + L-serine -> L-cystathionine + H2O  (cytosol)
   Genes: 1154782.3.1333_5.peg

15. cystathionine b-lyase, EC 4.4.1.8
   L-cystathionine + H2O -> L-homocysteine + Ammonium + Pyruvate  (cytosol)
   Genes: 1154782.3.1414_18.peg

16. Homocysteine Methyltransferase, EC 2.1.1.10
   L-homocysteine + S-Methyl-L-methionine -> H+ + 2 L-methionine  (cytosol)
   Genes: WP_000532338.1 or SAG0023_RS14075

17. 5-MethyltetrahydrofolateL-homocysteine S-methyltransferase, EC 2.1.1.13
   5-Methyltetrahydrofolate + L-homocysteine <-> H+ + L-methionine + 5,6,7,8-Tetrahydrofolate  (cytosol)

18. 5 methyltetrahydropteroyltriglutamate homocysteine S methyltransferase, EC 2.1.1.14
   5 Methyltetrahydropteroyltri L glutamate + L-homocysteine -> L-methionine + Tetrahydropteroyltri L glutamate  (cytosol)
   Genes: 1154782.3.631_18.peg

19. S-adenosylhomocysteine nucleosidase reversible, EC 3.2.2.9
   S-Adenosyl-L-homocysteine + H2O <-> Adenine + S-Ribosyl-L-homocysteine  (cytosol)
   Genes: SAG0023_RS14980 and SAG0023_RS14980

20. S-ribosylhomocysteine cleavage enzyme, EC 4.4.1.21
   S-Ribosyl-L-homocysteine -> 4,5-dihydroxy-2,3-pentanedione + L-homocysteine  (cytosol)
   Genes: SAG0023_RS19215

21. 3-Mercaptolactate:NAD+ Oxidoreductase, EC 1.1.1.27
   3-Mercaptolactate + NAD+ <-> H+ + 3-mercaptopyruvate + NADH  (cytosol)
   Genes: WP_000197053.1 or SAG0023_RS20470 or SAG0023_RS23235 or QOR44_RS04470

22. 3-Mercaptopyruvate Sulfurtransferase, EC 2.8.1.2
   hydrogen cyanide + 3-mercaptopyruvate -> H+ + Pyruvate + thiocyanate  (cytosol)
   Genes: WP_000009965.1 or SAG0023_RS12795

23. Serine acetyltransferase (EC 2.3.1.30)
   Acetyl-CoA + L-serine -> O-Acetyl-L-serine + CoA  (cytosol)
   Genes: 1154782.3.1680_1.peg

24. L-Serine Ammonia-Lyase Ec:4.3.1.17
   L-serine -> Ammonium + Pyruvate  (cytosol)
   Genes: SAG0023_RS13475 and SAG0023_RS13470

Subsystem: Methionine and cysteine metabolism